Riboflavin metabolism in Saccharomyces cerevisiae S288C
Subsystem of Model Exported from COBRA Toolbox (hongzhonglu/yeast_GEM_multi_omics_analysis), a genome-scale metabolic model of Saccharomyces cerevisiae S288C. It holds 10 reactions and 12 genes.

reaction | equation | compartment | EC | gene rule | PMID
3,4-dihydroxy-2-butanone-4-phosphate synthase | D-ribulose 5-phosphate → 2-hydroxy-3-oxobutyl phosphate + formate + H+ | cytoplasm | - | RIB3 | -
riboflavin synthase | 2-hydroxy-3-oxobutyl phosphate + 5-amino-6-(D-ribitylamino)uracil → 6,7-dimethyl-8-(1-D-ribityl)lumazine + H+ + 2 H2O + phosphate | cytoplasm | - | RIB4 | -
riboflavin synthase | 2 6,7-dimethyl-8-(1-D-ribityl)lumazine + H+ → 5-amino-6-(D-ribitylamino)uracil + riboflavin | cytoplasm | - | RIB5 | -
riboflavin-5-phosphate phosphohydrolase | FMN + H2O ⇌ phosphate + riboflavin | cytoplasm | - | DIA3 | -
acid phosphatase (secreted) | FMN + H2O → phosphate + riboflavin | cytoplasm | - | PHO5 or PHO11 or PHO3 or PHO12 | -
FMN adenylyltransferase | ATP + FMN + H+ → diphosphate + FAD | cytoplasm | - | FAD1 | -
GTP cyclohydrolase II | GTP + 3 H2O → 2,5-diamino-4-hydroxy-6-(5-phosphoribosylamino)pyrimidine + diphosphate + formate + 2 H+ | cytoplasm | - | RIB1 | -
2,5-diamino-6-ribosylamino-4(3H)-pyrimidinone 5'-phosphate reductase (NADPH) | 2,5-diamino-4-hydroxy-6-(5-phosphoribosylamino)pyrimidine + H+ + NADPH → 2,5-diamino-6-(5-phosphono)ribitylamino-4(3H)-pyrimidinone + NADP(+) | cytoplasm | - | RIB7 | -
2,5-diamino-6-ribitylamino-4(3H)-pyrimidinone 5'-phosphate deaminase | 2,5-diamino-6-(5-phosphono)ribitylamino-4(3H)-pyrimidinone + H+ + H2O → 5-amino-6-(5-phosphoribitylamino)uracil + ammonium | cytoplasm | - | RIB2 | -
pyrimidine phosphatase | 5-amino-6-(5-phosphoribitylamino)uracil + H2O → 5-amino-6-(D-ribitylamino)uracil + phosphate | cytoplasm | - | - | -

Genes: RIB2, RIB7, RIB3, PHO5, PHO11, PHO3, PHO12, FAD1, RIB1, RIB4, RIB5, DIA3